One subsystem of Lactobacillus curieae CCTCC M 2011381 (Tjmoutinho/Lactobacillus), a genome-scale metabolic model of Lentilactobacillus curieae: 10 reactions and 10 genes.
The model file names no subsystems; reactions are grouped by the subsystem or pathway that their identifiers have in BiGG, VMH, KEGG or MetaCyc, so a group may be only a fragment of its pathway.

1. ATP:4-(Cytidine 5'-diphospho)-2-C-methyl-D-erythritol 2-phosphotransferase, EC 2.7.1.148
   ATP + 4--cytidine5-diphospho-2-C-methyl-D-erythritol ⇌ ADP + H+ + 2-phospho-4--cytidine5-diphospho-2-C-methyl-D-erythritol  (cytosol)
   Genes: 1138822_._4_._peg_._1969

2. ATP:(R)-mevalonate 5-phosphotransferase, EC 2.7.1.36
   ATP + Mevalonic acid ⇌ ADP + H+ + 5-phosphomevalonate  (cytosol)
   Genes: 1138822_._4_._peg_._1002 or 1138822_._4_._peg_._97

3. ATP:(R)-5-phosphomevalonate phosphotransferase, EC 2.7.4.2
   ATP + H+ + 5-phosphomevalonate ⇌ ADP + 5-diphosphomevalonate  (cytosol)
   Genes: 1138822_._4_._peg_._1000

4. ATP:(R)-5-diphosphomevalonate carboxy-lyase (adding ATP; isopentenyl-diphosphate-forming), EC 4.1.1.33
   ATP + 5-diphosphomevalonate → ADP + Phosphate + CO2 + Isopentenyldiphosphate  (cytosol)
   Genes: 1138822_._4_._peg_._1001

5. trans,trans-Farnesyl-diphosphate:isopentenyl-diphosphate farnesyltranstransferase, EC 2.5.1.29
   Isopentenyldiphosphate + Farnesyldiphosphate → PPi + H+ + Geranylgeranyl diphosphate  (cytosol)
   Genes: 1138822_._4_._peg_._1982

6. Isopentenyl-diphosphate delta3-delta2-isomerase, EC 5.3.3.2
   Isopentenyldiphosphate ⇌ DMAPP  (cytosol)
   Genes: 1138822_._4_._peg_._999

7. Dimethylallyl-diphosphate:isopentenyl-diphosphate, EC 2.5.1.1
   Isopentenyldiphosphate + DMAPP → PPi + H+ + Geranyldiphosphate  (cytosol)
   Genes: 1138822_._4_._peg_._1075

8. Geranyl-diphosphate:isopentenyl-diphosphate geranyltrans-transferase, EC 2.5.1.10
   Isopentenyldiphosphate + Geranyldiphosphate → PPi + H+ + Farnesyldiphosphate  (cytosol)
   Genes: 1138822_._4_._peg_._1075 or 1138822_._4_._peg_._1075

9. Undecaprenyl diphosphate synthase, EC 2.5.1.31
   8 Isopentenyldiphosphate + Farnesyldiphosphate ⇌ 8 PPi + 8 H+ + Bactoprenyl diphosphate  (cytosol)
   Genes: 1138822_._4_._peg_._914

10. (R)-Mevalonate:NAD+ oxidoreductase (CoA-acetylating), EC 1.1.1.88
   2 NAD + CoA + Mevalonic acid ⇌ 2 NADH + 2 H+ + HMG-CoA  (cytosol)
   Genes: 1138822_._4_._peg_._1978

Genes: 1138822_._4_._peg_._1982, 1138822_._4_._peg_._999, 1138822_._4_._peg_._1969, 1138822_._4_._peg_._1001, 1138822_._4_._peg_._1002, 1138822_._4_._peg_._97, 1138822_._4_._peg_._1978, 1138822_._4_._peg_._1075, 1138822_._4_._peg_._1000, 1138822_._4_._peg_._914

Subsystem: Terpenoid backbone biosynthesis